D-Arginine and D-ornithine metabolism in an organism or community that the file does not name
Subsystem of 1496.3129.PATRIC.KEGGprot.bhi (csbl/cdifficile_diet_interactions), a genome-scale metabolic model of an organism or community that the file does not name. It holds 4 reactions and 4 genes.
The model file names no subsystems; reactions are grouped by the subsystem or pathway that their identifiers have in BiGG, VMH, KEGG or MetaCyc, so a group may be only a fragment of its pathway.
The model names genes by KEGG entries, such as cdf:CD630_04480. These are probably homologs, not this organism's own genes.

1. Ornithine Racemase (rxn00472_c), EC 5.1.1.10, 5.1.1.12, 5.1.1.9
   Ornithine <=> D-Ornithine  (cytosol)
   Genes: cdf:CD630_04480

2. D-Ornithine 4,5-aminomutase (rxn01780_c), EC 5.4.3.5
   D-Ornithine <=> 2,4-Diaminopentanoate  (cytosol)
   Genes: cdc:CD196_0402 or cdf:CD630_04460

3. D-Threo-2,4-Diaminopentanoate:Nadp+ Oxidoreductase(Deaminating) (rxn02931_c), EC 1.4.1.12
   H2O + NADP + 2,4-Diaminopentanoate <=> 2-Amino-4-oxopentanoate + NADPH + NH3 + H+  (cytosol)
   Genes: cdf:CD630_04420

4. D-threo-2,4-diaminopentanoate:NAD+ oxidoreductase (deaminating) (rxn02930_c), EC 1.4.1.12
   H2O + NAD + 2,4-Diaminopentanoate <=> NADH + NH3 + H+ + 2-Amino-4-oxopentanoate  (cytosol)
   Genes: cdf:CD630_04420

Genes: cdc:CD196_0402, cdf:CD630_04460, cdf:CD630_04480, cdf:CD630_04420